A KEGG organism pathway
Organism: Pseudomonas vesperimontis (Prokaryotes > Bacteria > other Gammaproteobacteria > Pseudomonas)
The steps and any description are KEGG's general ones. This genome's genes are matched to them by orthology.
Only part of this genome's gene assignments is listed here. (part 1 of 2)

Reaction sequence 1 (genes listed for only part of it):
Step 1: 5-Phospho-alpha-D-ribose 1-diphosphate + L-Glutamine <=> 5-Phosphoribosylamine. 5-Phosphoribosylamine + Diphosphate + L-Glutamate <=> L-Glutamine + 5-Phospho-alpha-D-ribose 1-diphosphate + H2O (R01072, EC 2.4.2.14). Catalysed by amidophosphoribosyltransferase: purF (WOB24_06650).
Step 2: 5-Phosphoribosylamine <=> 5'-Phosphoribosylglycinamide. Reaction R04144.
Step 3: 5'-Phosphoribosylglycinamide <=> 5'-Phosphoribosyl-N-formylglycinamide. Reaction R04325 or R06974.
Step 4: 5'-Phosphoribosyl-N-formylglycinamide <=> 2-(Formamido)-N1-(5'-phosphoribosyl)acetamidine. ATP + 5'-Phosphoribosyl-N-formylglycinamide + L-Glutamine + H2O <=> ADP + Orthophosphate + 2-(Formamido)-N1-(5'-phosphoribosyl)acetamidine + L-Glutamate (R04463, EC 6.3.5.3). Catalysed by phosphoribosylformylglycinamidine synthase: purL (WOB24_13360).
Step 5: 2-(Formamido)-N1-(5'-phosphoribosyl)acetamidine <=> Aminoimidazole ribotide. ATP + 2-(Formamido)-N1-(5'-phosphoribosyl)acetamidine <=> ADP + Orthophosphate + Aminoimidazole ribotide (R04208, EC 6.3.3.1). Catalysed by phosphoribosylformylglycinamidine cyclo-ligase: purM (WOB24_07515).
Step 6: Aminoimidazole ribotide <=> 5-Carboxyamino-1-(5-phospho-D-ribosyl)imidazole. Reaction R07404.
Step 7: 5-Carboxyamino-1-(5-phospho-D-ribosyl)imidazole <=> 1-(5-Phospho-D-ribosyl)-5-amino-4-imidazolecarboxylate. Reaction R07405.
Step 8: 1-(5-Phospho-D-ribosyl)-5-amino-4-imidazolecarboxylate <=> 1-(5'-Phosphoribosyl)-5-amino-4-(N-succinocarboxamide)-imidazole. Reaction R04591.
Step 9: 1-(5'-Phosphoribosyl)-5-amino-4-(N-succinocarboxamide)-imidazole <=> 1-(5'-Phosphoribosyl)-5-amino-4-imidazolecarboxamide. 1-(5'-Phosphoribosyl)-5-amino-4-(N-succinocarboxamide)-imidazole <=> Fumarate + 1-(5'-Phosphoribosyl)-5-amino-4-imidazolecarboxamide (R04559, EC 4.3.2.2). Catalysed by adenylosuccinate lyase: purB (WOB24_09260).
Step 10: 1-(5'-Phosphoribosyl)-5-amino-4-imidazolecarboxamide <=> 1-(5'-Phosphoribosyl)-5-formamido-4-imidazolecarboxamide. 10-Formyltetrahydrofolate + 1-(5'-Phosphoribosyl)-5-amino-4-imidazolecarboxamide <=> Tetrahydrofolate + 1-(5'-Phosphoribosyl)-5-formamido-4-imidazolecarboxamide (R04560, EC 2.1.2.3). Catalysed by phosphoribosylaminoimidazolecarboxamide formyltransferase / IMP cyclohydrolase: purH (WOB24_15380).
Step 11: 1-(5'-Phosphoribosyl)-5-formamido-4-imidazolecarboxamide <=> IMP. IMP + H2O <=> 1-(5'-Phosphoribosyl)-5-formamido-4-imidazolecarboxamide (R01127, EC 3.5.4.10). Catalysed by phosphoribosylaminoimidazolecarboxamide formyltransferase / IMP cyclohydrolase: purH.

Reaction sequence 2 (genes listed for only part of it):
Step 1: L-Aspartate <=> 4-Phospho-L-aspartate. Reaction R00480.
Step 2: 4-Phospho-L-aspartate <=> L-Aspartate 4-semialdehyde. L-Aspartate 4-semialdehyde + Orthophosphate + NADP+ <=> 4-Phospho-L-aspartate + NADPH + H+ (R02291, EC 1.2.1.11). Catalysed by aspartate-semialdehyde dehydrogenase: asd (WOB24_06605).
Step 3: L-Aspartate 4-semialdehyde <=> (2S,4S)-4-Hydroxy-2,3,4,5-tetrahydrodipicolinate. Reaction R10147.
Step 4: (2S,4S)-4-Hydroxy-2,3,4,5-tetrahydrodipicolinate <=> 2,3,4,5-Tetrahydrodipicolinate. 2,3,4,5-Tetrahydrodipicolinate + NAD+ + H2O <=> (2S,4S)-4-Hydroxy-2,3,4,5-tetrahydrodipicolinate + NADH + H+ (R04198, EC 1.17.1.8). Catalysed by 4-hydroxy-tetrahydrodipicolinate reductase: dapB (WOB24_04560). Alternatively: 2,3,4,5-Tetrahydrodipicolinate + NADP+ + H2O <=> (2S,4S)-4-Hydroxy-2,3,4,5-tetrahydrodipicolinate + NADPH + H+ (R04199, EC 1.17.1.8). Catalysed by 4-hydroxy-tetrahydrodipicolinate reductase: dapB.
Step 5: 2,3,4,5-Tetrahydrodipicolinate <=> N-Succinyl-2-L-amino-6-oxoheptanedioate. Succinyl-CoA + 2,3,4,5-Tetrahydrodipicolinate + H2O <=> CoA + N-Succinyl-2-L-amino-6-oxoheptanedioate (R04365, EC 2.3.1.117). Catalysed by 2,3,4,5-tetrahydropyridine-2,6-dicarboxylate N-succinyltransferase: dapD (WOB24_12770).
Step 6: N-Succinyl-2-L-amino-6-oxoheptanedioate <=> N-Succinyl-LL-2,6-diaminoheptanedioate. Reaction R04475.
Step 7: N-Succinyl-LL-2,6-diaminoheptanedioate <=> LL-2,6-Diaminoheptanedioate. Reaction R02734.
Step 8: LL-2,6-Diaminoheptanedioate <=> meso-2,6-Diaminoheptanedioate (R02735, EC 5.1.1.7). Catalysed by diaminopimelate epimerase: dapF (WOB24_00920).
Step 9: meso-2,6-Diaminoheptanedioate <=> L-Lysine. Reaction R00451.

Reaction sequence 3 (genes listed for only part of it):
Step 1: Oxaloacetate + Acetyl-CoA <=> Citrate. Citrate + CoA <=> Acetyl-CoA + H2O + Oxaloacetate (R00351, EC 2.3.3.5). Catalysed by 2-methylcitrate synthase: prpC (WOB24_09980).
Step 2: Citrate <=> Isocitrate. Citrate <=> cis-Aconitate + H2O (R01325, EC 4.2.1.3). Catalysed by aconitate hydratase 2 / 2-methylisocitrate dehydratase: acnB (WOB24_09850). Then: Isocitrate <=> cis-Aconitate + H2O (R01900, EC 4.2.1.3). Catalysed by aconitate hydratase 2 / 2-methylisocitrate dehydratase: acnB. Alternatively: Citrate <=> Isocitrate (R01324, EC 4.2.1.3). Catalysed by aconitate hydratase 2 / 2-methylisocitrate dehydratase: acnB.
Step 3: Isocitrate <=> 2-Oxoglutarate. Reaction R01899 then R00268 or R00267 or R00709.

Reaction sequence 4 (genes listed for only part of it):
Step 1: D-Fructose 6-phosphate <=> D-Glucosamine 6-phosphate. L-Glutamine + D-Fructose 6-phosphate <=> L-Glutamate + D-Glucosamine 6-phosphate (R00768, EC 2.6.1.16). Catalysed by glutamine---fructose-6-phosphate transaminase (isomerizing): glmS (WOB24_18020).
Step 2: D-Glucosamine 6-phosphate <=> alpha-D-Glucosamine 1-phosphate. Reaction R02060.
Step 3: alpha-D-Glucosamine 1-phosphate <=> N-Acetyl-alpha-D-glucosamine 1-phosphate. Acetyl-CoA + alpha-D-Glucosamine 1-phosphate <=> CoA + N-Acetyl-alpha-D-glucosamine 1-phosphate (R05332, EC 2.3.1.157). Catalysed by bifunctional UDP-N-acetylglucosamine pyrophosphorylase / glucosamine-1-phosphate N-acetyltransferase: glmU (WOB24_18030).
Step 4: N-Acetyl-alpha-D-glucosamine 1-phosphate <=> UDP-N-acetyl-alpha-D-glucosamine. UTP + N-Acetyl-alpha-D-glucosamine 1-phosphate <=> Diphosphate + UDP-N-acetyl-alpha-D-glucosamine (R00416, EC 2.7.7.23). Catalysed by bifunctional UDP-N-acetylglucosamine pyrophosphorylase / glucosamine-1-phosphate N-acetyltransferase: glmU.
Step 5: UDP-N-acetyl-alpha-D-glucosamine <=> UDP-N-acetyl-3-(1-carboxyvinyl)-D-glucosamine. Phosphoenolpyruvate + UDP-N-acetyl-alpha-D-glucosamine <=> UDP-N-acetyl-3-(1-carboxyvinyl)-D-glucosamine + Orthophosphate (R00660, EC 2.5.1.7). Catalysed by UDP-N-acetylglucosamine 1-carboxyvinyltransferase: murA (WOB24_14520).
Step 6: UDP-N-acetyl-3-(1-carboxyvinyl)-D-glucosamine <=> UDP-N-acetylmuramate. Reaction R03191 or R03192.

Reaction sequence 5:
Step 1: L-Glutamate <=> gamma-L-Glutamyl-L-cysteine. ATP + L-Glutamate + L-Cysteine <=> ADP + Orthophosphate + gamma-L-Glutamyl-L-cysteine (R00894, EC 6.3.2.2). Catalysed by glutamate---cysteine ligase: gshA (WOB24_16840).
Step 2: gamma-L-Glutamyl-L-cysteine <=> Glutathione. ATP + gamma-L-Glutamyl-L-cysteine + Glycine <=> ADP + Orthophosphate + Glutathione (R00497, EC 6.3.2.3). Catalysed by glutathione synthase: gshB (WOB24_16300).

Reaction sequence 6 (genes listed for only part of it):
Step 1: Nitrate <=> Nitrite. Reaction R00791 or R00794 or R00796 or R00798.
Step 2: Nitrite <=> Ammonia. Ammonia + 3 NAD+ + 2 H2O <=> Nitrite + 3 NADH + 3 H+ (R00787, EC 1.7.1.4). Catalysed by nitrite reductase [NAD(P)H] large subunit: nirB (WOB24_09905). Alternatively: Ammonia + 3 NADP+ + 2 H2O <=> Nitrite + 3 NADPH + 3 H+ (R00789, EC 1.7.1.4). Catalysed by nitrite reductase [NAD(P)H] large subunit: nirB.

Reaction sequence 7:
Step 1: L-Proline <=> (S)-1-Pyrroline-5-carboxylate. L-Proline + Quinone <=> (S)-1-Pyrroline-5-carboxylate + Hydroquinone (R01253, EC 1.5.5.2). Catalysed by RHH-type transcriptional regulator, proline utilization regulon repressor / proline dehydrogenase / delta 1-pyrroline-5-carboxylate dehydrogenase: putA (WOB24_03625).
Step 2: (S)-1-Pyrroline-5-carboxylate <=> L-Glutamate 5-semialdehyde. L-Glutamate 5-semialdehyde <=> (S)-1-Pyrroline-5-carboxylate + H2O (R03314). Non-enzymatic.
Step 3: L-Glutamate 5-semialdehyde <=> L-Glutamate. L-Glutamate 5-semialdehyde + NADP+ + H2O <=> L-Glutamate + NADPH + H+ (R13148, EC 1.2.1.88). Catalysed by RHH-type transcriptional regulator, proline utilization regulon repressor / proline dehydrogenase / delta 1-pyrroline-5-carboxylate dehydrogenase: putA.

Reaction sequence 8 (genes listed for only part of it):
Step 1: L-Glutamate <=> L-Glutamyl-tRNA(Glu). tRNA(Glu) + L-Glutamate + ATP <=> L-Glutamyl-tRNA(Glu) + Diphosphate + AMP (R05578, EC 6.1.1.17). Catalysed by glutamyl-tRNA synthetase: gltX (WOB24_06525).
Step 2: L-Glutamyl-tRNA(Glu) <=> (S)-4-Amino-5-oxopentanoate. L-Glutamyl-tRNA(Glu) + NADPH + H+ <=> (S)-4-Amino-5-oxopentanoate + tRNA(Glu) + NADP+ (R04109, EC 1.2.1.70). Catalysed by glutamyl-tRNA reductase: hemA (WOB24_05080).
Step 3: (S)-4-Amino-5-oxopentanoate <=> 5-Aminolevulinate. Reaction R02272.
Step 4: 5-Aminolevulinate <=> Porphobilinogen. 2 5-Aminolevulinate <=> Porphobilinogen + 2 H2O (R00036, EC 4.2.1.24). Catalysed by porphobilinogen synthase: hemB (WOB24_01085).
Step 5: Porphobilinogen <=> Hydroxymethylbilane. 4 Porphobilinogen + H2O <=> Hydroxymethylbilane + 4 Ammonia (R00084, EC 2.5.1.61). Catalysed by hydroxymethylbilane synthase: hemC (WOB24_00995).
Step 6: Hydroxymethylbilane <=> Uroporphyrinogen III. Reaction R03165.
Step 7: Uroporphyrinogen III <=> Coproporphyrinogen III. Uroporphyrinogen III <=> Coproporphyrinogen III + 4 CO2 (R03197, EC 4.1.1.37). Catalysed by uroporphyrinogen decarboxylase: hemE (WOB24_16035).
Step 8: Coproporphyrinogen III <=> Protoporphyrinogen IX. Coproporphyrinogen III + Oxygen <=> Protoporphyrinogen IX + 2 CO2 + 2 H2O (R03220, EC 1.3.3.3). Catalysed by coproporphyrinogen III oxidase: hemF (WOB24_00120).
Step 9: Protoporphyrinogen IX <=> Protoporphyrin. Reaction R03222 or R09489 or R12605.
Step 10: Protoporphyrin <=> Heme. Reaction R00310.

Reaction sequence 9 (genes listed for only part of it):
Step 1: Oxaloacetate + Propanoyl-CoA <=> 2-Methylcitrate. 2-Methylcitrate + CoA <=> Propanoyl-CoA + Oxaloacetate + H2O (R00931, EC 2.3.3.5). Catalysed by 2-methylcitrate synthase: prpC.
Step 2: 2-Methylcitrate <=> 2-Methyl-trans-aconitate. 2-Methylcitrate <=> 2-Methyl-trans-aconitate + H2O (R11263, EC 4.2.1.117). Catalysed by 2-methylcitrate dehydratase (2-methyl-trans-aconitate forming): acnD (WOB24_09975).
Step 3: 2-Methyl-trans-aconitate <=> (Z)-But-2-ene-1,2,3-tricarboxylate (R11264, EC 5.3.3.-). Catalysed by 2-methylaconitate isomerase: prpF (WOB24_09970).
Step 4: (Z)-But-2-ene-1,2,3-tricarboxylate <=> (2S,3R)-3-Hydroxybutane-1,2,3-tricarboxylate. (2S,3R)-3-Hydroxybutane-1,2,3-tricarboxylate <=> (Z)-But-2-ene-1,2,3-tricarboxylate + H2O (R04425, EC 4.2.1.99). Catalysed by aconitate hydratase 2 / 2-methylisocitrate dehydratase: acnB.
Step 5: (2S,3R)-3-Hydroxybutane-1,2,3-tricarboxylate <=> Succinate. (2S,3R)-3-Hydroxybutane-1,2,3-tricarboxylate <=> Pyruvate + Succinate (R00409, EC 4.1.3.30). Catalysed by methylisocitrate lyase: prpB (WOB24_09985).
Step 6: Succinate <=> Fumarate. Reaction R02164.
Step 7: Fumarate <=> (S)-Malate. Reaction R01082.
Step 8: (S)-Malate <=> Oxaloacetate. Reaction R00342 or R00361.

Reaction sequence 10 (genes listed for only part of it):
Step 1: D-Erythrose 4-phosphate <=> 4-Phospho-D-erythronate. D-Erythrose 4-phosphate + NAD+ + H2O <=> 4-Phospho-D-erythronate + NADH + H+ (R01825, EC 1.2.1.72). Catalysed by D-erythrose 4-phosphate dehydrogenase: epd (WOB24_16175).
Step 2: 4-Phospho-D-erythronate <=> 2-Oxo-3-hydroxy-4-phosphobutanoate. Reaction R04210.
Step 3: 2-Oxo-3-hydroxy-4-phosphobutanoate <=> O-Phospho-4-hydroxy-L-threonine. O-Phospho-4-hydroxy-L-threonine + 2-Oxoglutarate <=> 2-Oxo-3-hydroxy-4-phosphobutanoate + L-Glutamate (R05085, EC 2.6.1.52). Catalysed by phosphoserine aminotransferase: serC (WOB24_11940).
Step 4: O-Phospho-4-hydroxy-L-threonine <=> 2-Amino-3-oxo-4-phosphonooxybutyrate. O-Phospho-4-hydroxy-L-threonine + NAD+ <=> 2-Amino-3-oxo-4-phosphonooxybutyrate + NADH + H+ (R05681, EC 1.1.1.262). Catalysed by 4-hydroxythreonine-4-phosphate dehydrogenase: pdxA (WOB24_02200).
Step 5: 2-Amino-3-oxo-4-phosphonooxybutyrate <=> 3-Amino-2-oxopropyl phosphate. 2-Amino-3-oxo-4-phosphonooxybutyrate <=> 3-Amino-2-oxopropyl phosphate + CO2 (R07406, EC 1.1.1.262). Catalysed by 4-hydroxythreonine-4-phosphate dehydrogenase: pdxA.
Step 6: 3-Amino-2-oxopropyl phosphate <=> Pyridoxine phosphate. Reaction R05838.
Step 7: Pyridoxine phosphate <=> Pyridoxal phosphate. Reaction R00278.

Reaction sequence 11:
Step 1: Dimethylallyl diphosphate + Isopentenyl diphosphate <=> Geranyl diphosphate. Dimethylallyl diphosphate + Isopentenyl diphosphate <=> Diphosphate + Geranyl diphosphate (R01658, EC 2.5.1.1). Catalysed by geranylgeranyl diphosphate synthase, type II: ispA (WOB24_02860).
Step 2: Geranyl diphosphate + Isopentenyl diphosphate <=> trans,trans-Farnesyl diphosphate. Geranyl diphosphate + Isopentenyl diphosphate <=> Diphosphate + trans,trans-Farnesyl diphosphate (R02003, EC 2.5.1.10). Catalysed by geranylgeranyl diphosphate synthase, type II: ispA.
Step 3: trans,trans-Farnesyl diphosphate + Isopentenyl diphosphate <=> Geranylgeranyl diphosphate. trans,trans-Farnesyl diphosphate + Isopentenyl diphosphate <=> Diphosphate + Geranylgeranyl diphosphate (R02061, EC 2.5.1.29). Catalysed by geranylgeranyl diphosphate synthase, type II: ispA.

Reaction sequence 12 (genes listed for only part of it):
Step 1: L-Glutamate <=> N-Acetyl-L-glutamate. Acetyl-CoA + L-Glutamate <=> CoA + N-Acetyl-L-glutamate (R00259, EC 2.3.1.1). Catalysed by amino-acid N-acetyltransferase: argA (WOB24_00580).
Step 2: N-Acetyl-L-glutamate <=> N-Acetyl-L-glutamate 5-phosphate. ATP + N-Acetyl-L-glutamate <=> ADP + N-Acetyl-L-glutamate 5-phosphate (R02649, EC 2.7.2.8). Catalysed by acetylglutamate kinase: argB (WOB24_17045).
Step 3: N-Acetyl-L-glutamate 5-phosphate <=> N-Acetyl-L-glutamate 5-semialdehyde. N-Acetyl-L-glutamate 5-semialdehyde + Orthophosphate + NADP+ <=> N-Acetyl-L-glutamate 5-phosphate + NADPH + H+ (R03443, EC 1.2.1.38). Catalysed by N-acetyl-gamma-glutamyl-phosphate reductase: argC (WOB24_02315).
Step 4: N-Acetyl-L-glutamate 5-semialdehyde <=> N-Acetylornithine. Reaction R02283.
Step 5: N-Acetylornithine <=> L-Ornithine. Reaction R00669 or R02282.

Reaction sequence 13 (genes listed for only part of it):
Step 1: Glycine + Lipoylprotein <=> [Protein]-S8-aminomethyldihydrolipoyllysine + CO2. Reaction R03425.
Step 2: [Protein]-S8-aminomethyldihydrolipoyllysine + Tetrahydrofolate <=> Dihydrolipoylprotein + 5,10-Methylenetetrahydrofolate + Ammonia (R04125, EC 2.1.2.10). Catalysed by glycine cleavage system T protein (aminomethyltransferase): gcvT (WOB24_13865), gcvT (WOB24_16675).
Step 3: Dihydrolipoylprotein <=> Lipoylprotein. Dihydrolipoylprotein + NAD+ <=> Lipoylprotein + NADH + H+ (R03815, EC 1.8.1.4). Catalysed by dihydrolipoyl dehydrogenase: lpdA (WOB24_08360).
Step 4: From the substrate of step 2: Glycine + Tetrahydrofolate <=> Ammonia + 5,10-Methylenetetrahydrofolate. Glycine + Tetrahydrofolate + NAD+ <=> 5,10-Methylenetetrahydrofolate + Ammonia + CO2 + NADH + H+ (R01221, EC 1.4.1.27). Catalysed by dihydrolipoyl dehydrogenase: lpdA; glycine cleavage system T protein (aminomethyltransferase): gcvT.

Reaction sequence 14 (genes listed for only part of it):
Step 1: L-Arginine <=> N2-Succinyl-L-arginine. Succinyl-CoA + L-Arginine <=> CoA + N2-Succinyl-L-arginine (R00832, EC 2.3.1.109). Catalysed by arginine N-succinyltransferase: aruF (WOB24_05685), astA (WOB24_05690).
Step 2: N2-Succinyl-L-arginine <=> N2-Succinyl-L-ornithine. N2-Succinyl-L-arginine + 2 H2O <=> N2-Succinyl-L-ornithine + CO2 + 2 Ammonia (R04189, EC 3.5.3.23). Catalysed by succinylarginine dihydrolase: astB (WOB24_05700).
Step 3: N2-Succinyl-L-ornithine <=> N-Succinyl-L-glutamate 5-semialdehyde. Reaction R04217.
Step 4: N-Succinyl-L-glutamate 5-semialdehyde <=> N-Succinyl-L-glutamate. N-Succinyl-L-glutamate 5-semialdehyde + NAD+ + H2O <=> N-Succinyl-L-glutamate + NADH + H+ (R05049, EC 1.2.1.71). Catalysed by succinylglutamic semialdehyde dehydrogenase: astD (WOB24_05695).
Step 5: N-Succinyl-L-glutamate <=> L-Glutamate. Reaction R00411.

Reaction sequence 15 (genes listed for only part of it):
Step 1: 3-Phospho-D-glycerate <=> 3-Phosphonooxypyruvate. Reaction R01513.
Step 2: 3-Phosphonooxypyruvate <=> O-Phospho-L-serine. O-Phospho-L-serine + 2-Oxoglutarate <=> 3-Phosphonooxypyruvate + L-Glutamate (R04173, EC 2.6.1.52). Catalysed by phosphoserine aminotransferase: serC.
Step 3: O-Phospho-L-serine <=> L-Serine. O-Phospho-L-serine + H2O <=> L-Serine + Orthophosphate (R00582, EC 3.1.3.3). Catalysed by phosphoserine phosphatase: serB (WOB24_15705); phosphoserine / homoserine phosphotransferase: thrH (WOB24_10190).

Reaction sequence 16 (genes listed for only part of it):
Step 1: L-Methionine <=> S-Adenosyl-L-methionine. Orthophosphate + Diphosphate + S-Adenosyl-L-methionine <=> ATP + L-Methionine + H2O (R00177, EC 2.5.1.6). Catalysed by S-adenosylmethionine synthetase: metK (WOB24_16190).
Step 2: S-Adenosyl-L-methionine <=> S-Adenosyl-L-homocysteine. Reaction R04858.
Step 3: S-Adenosyl-L-homocysteine <=> L-Homocysteine. S-Adenosyl-L-homocysteine + H2O <=> Adenosine + L-Homocysteine (R00192, EC 3.13.2.1). Catalysed by adenosylhomocysteinase: ahcY (WOB24_16215).
Step 4: L-Serine + L-Homocysteine <=> L-Cystathionine. Reaction R01290.

Further reactions:
  Acetyl-[acyl-carrier protein] + Malonyl-[acyl-carrier protein] <=> Acetoacetyl-[acp]. Acetyl-[acyl-carrier protein] + Malonyl-[acyl-carrier protein] <=> Acetoacetyl-[acp] + CO2 + Acyl-carrier protein (R04355, EC 2.3.1.179, 2.3.1.41). Catalysed by 3-oxoacyl-[acyl-carrier-protein] synthase I: fabB (WOB24_07925); 3-oxoacyl-[acyl-carrier-protein] synthase II: fabF (WOB24_07165).
  But-2-enoyl-[acyl-carrier protein] <=> Butyryl-[acp]. Butyryl-[acp] + NAD+ <=> But-2-enoyl-[acyl-carrier protein] + NADH + H+ (R04429, EC 1.3.1.9). Catalysed by enoyl-[acyl-carrier protein] reductase I: fabI (WOB24_08455).
  But-2-enoyl-[acyl-carrier protein] <=> Butyryl-[acp]. Butyryl-[acp] + NADP+ <=> But-2-enoyl-[acyl-carrier protein] + NADPH + H+ (R04430, EC 1.3.1.10). Catalysed by enoyl-[acyl-carrier protein] reductase I: fabI.
  Butyryl-[acp] + Malonyl-[acyl-carrier protein] <=> 3-Oxohexanoyl-[acp]. Butyryl-[acp] + Malonyl-[acyl-carrier protein] <=> 3-Oxohexanoyl-[acp] + CO2 + Acyl-carrier protein (R04952, EC 2.3.1.179, 2.3.1.41). Catalysed by 3-oxoacyl-[acyl-carrier-protein] synthase I: fabB; 3-oxoacyl-[acyl-carrier-protein] synthase II: fabF.
  trans-Hex-2-enoyl-[acp] <=> Hexanoyl-[acp]. Hexanoyl-[acp] + NAD+ <=> trans-Hex-2-enoyl-[acp] + NADH + H+ (R04955, EC 1.3.1.9). Catalysed by enoyl-[acyl-carrier protein] reductase I: fabI.
  trans-Hex-2-enoyl-[acp] <=> Hexanoyl-[acp]. Hexanoyl-[acp] + NADP+ <=> trans-Hex-2-enoyl-[acp] + NADPH + H+ (R04956, EC 1.3.1.10). Catalysed by enoyl-[acyl-carrier protein] reductase I: fabI.
  Hexanoyl-[acp] + Malonyl-[acyl-carrier protein] <=> 3-Oxooctanoyl-[acp]. Hexanoyl-[acp] + Malonyl-[acyl-carrier protein] <=> 3-Oxooctanoyl-[acp] + CO2 + Acyl-carrier protein (R04957, EC 2.3.1.179, 2.3.1.41). Catalysed by 3-oxoacyl-[acyl-carrier-protein] synthase I: fabB; 3-oxoacyl-[acyl-carrier-protein] synthase II: fabF.
  trans-Oct-2-enoyl-[acp] <=> Octanoyl-[acp]. Octanoyl-[acp] + NAD+ <=> trans-Oct-2-enoyl-[acp] + NADH + H+ (R04958, EC 1.3.1.9). Catalysed by enoyl-[acyl-carrier protein] reductase I: fabI.
  trans-Oct-2-enoyl-[acp] <=> Octanoyl-[acp]. Octanoyl-[acp] + NADP+ <=> trans-Oct-2-enoyl-[acp] + NADPH + H+ (R04959, EC 1.3.1.10). Catalysed by enoyl-[acyl-carrier protein] reductase I: fabI.
  Octanoyl-[acp] + Malonyl-[acyl-carrier protein] <=> 3-Oxodecanoyl-[acp]. Octanoyl-[acp] + Malonyl-[acyl-carrier protein] <=> 3-Oxodecanoyl-[acp] + CO2 + Acyl-carrier protein (R04960, EC 2.3.1.179, 2.3.1.41). Catalysed by 3-oxoacyl-[acyl-carrier-protein] synthase I: fabB; 3-oxoacyl-[acyl-carrier-protein] synthase II: fabF.
  trans-Dec-2-enoyl-[acp] <=> Decanoyl-[acp]. Decanoyl-[acp] + NAD+ <=> trans-Dec-2-enoyl-[acp] + NADH + H+ (R04961, EC 1.3.1.9). Catalysed by enoyl-[acyl-carrier protein] reductase I: fabI.
  trans-Dec-2-enoyl-[acp] <=> Decanoyl-[acp]. Decanoyl-[acp] + NADP+ <=> trans-Dec-2-enoyl-[acp] + NADPH + H+ (R04962, EC 1.3.1.10). Catalysed by enoyl-[acyl-carrier protein] reductase I: fabI.
  Decanoyl-[acp] + Malonyl-[acyl-carrier protein] <=> 3-Oxododecanoyl-[acp]. Decanoyl-[acp] + Malonyl-[acyl-carrier protein] <=> 3-Oxododecanoyl-[acp] + CO2 + Acyl-carrier protein (R04963, EC 2.3.1.179, 2.3.1.41). Catalysed by 3-oxoacyl-[acyl-carrier-protein] synthase I: fabB; 3-oxoacyl-[acyl-carrier-protein] synthase II: fabF.
  trans-Dodec-2-enoyl-[acp] <=> Dodecanoyl-[acyl-carrier protein]. Dodecanoyl-[acyl-carrier protein] + NAD+ <=> trans-Dodec-2-enoyl-[acp] + NADH + H+ (R04724, EC 1.3.1.9). Catalysed by enoyl-[acyl-carrier protein] reductase I: fabI.
  trans-Dodec-2-enoyl-[acp] <=> Dodecanoyl-[acyl-carrier protein]. Dodecanoyl-[acyl-carrier protein] + NADP+ <=> trans-Dodec-2-enoyl-[acp] + NADPH + H+ (R04725, EC 1.3.1.10). Catalysed by enoyl-[acyl-carrier protein] reductase I: fabI.
  Dodecanoyl-[acyl-carrier protein] + Malonyl-[acyl-carrier protein] <=> 3-Oxotetradecanoyl-[acp]. Dodecanoyl-[acyl-carrier protein] + Malonyl-[acyl-carrier protein] <=> 3-Oxotetradecanoyl-[acp] + CO2 + Acyl-carrier protein (R04726, EC 2.3.1.179, 2.3.1.41). Catalysed by 3-oxoacyl-[acyl-carrier-protein] synthase I: fabB; 3-oxoacyl-[acyl-carrier-protein] synthase II: fabF.
  trans-Tetradec-2-enoyl-[acp] <=> Tetradecanoyl-[acp]. Tetradecanoyl-[acp] + NAD+ <=> trans-Tetradec-2-enoyl-[acp] + NADH + H+ (R04966, EC 1.3.1.9). Catalysed by enoyl-[acyl-carrier protein] reductase I: fabI.
  trans-Tetradec-2-enoyl-[acp] <=> Tetradecanoyl-[acp]. Tetradecanoyl-[acp] + NADP+ <=> trans-Tetradec-2-enoyl-[acp] + NADPH + H+ (R04967, EC 1.3.1.10). Catalysed by enoyl-[acyl-carrier protein] reductase I: fabI.
  Tetradecanoyl-[acp] + Malonyl-[acyl-carrier protein] <=> 3-Oxohexadecanoyl-[acp]. Tetradecanoyl-[acp] + Malonyl-[acyl-carrier protein] <=> 3-Oxohexadecanoyl-[acp] + CO2 + Acyl-carrier protein (R04968, EC 2.3.1.179, 2.3.1.41). Catalysed by 3-oxoacyl-[acyl-carrier-protein] synthase I: fabB; 3-oxoacyl-[acyl-carrier-protein] synthase II: fabF.
  trans-Hexadec-2-enoyl-[acp] <=> Hexadecanoyl-[acp]. Hexadecanoyl-[acp] + NAD+ <=> trans-Hexadec-2-enoyl-[acp] + NADH + H+ (R04969, EC 1.3.1.9). Catalysed by enoyl-[acyl-carrier protein] reductase I: fabI.
  trans-Hexadec-2-enoyl-[acp] <=> Hexadecanoyl-[acp]. Hexadecanoyl-[acp] + NADP+ <=> trans-Hexadec-2-enoyl-[acp] + NADPH + H+ (R04970, EC 1.3.1.10). Catalysed by enoyl-[acyl-carrier protein] reductase I: fabI.
  trans-Hexadec-2-enoyl-CoA <=> (S)-3-Hydroxyhexadecanoyl-CoA. (S)-3-Hydroxyhexadecanoyl-CoA <=> trans-Hexadec-2-enoyl-CoA + H2O (R04738, EC 4.2.1.17). Catalysed by 3-hydroxyacyl-CoA dehydrogenase / enoyl-CoA hydratase / 3-hydroxybutyryl-CoA epimerase / enoyl-CoA isomerase: fadB (WOB24_06910).
  (S)-3-Hydroxyhexadecanoyl-CoA <=> 3-Oxopalmitoyl-CoA. (S)-3-Hydroxyhexadecanoyl-CoA + NAD+ <=> 3-Oxopalmitoyl-CoA + NADH + H+ (R04737, EC 1.1.1.35). Catalysed by 3-hydroxyacyl-CoA dehydrogenase / enoyl-CoA hydratase / 3-hydroxybutyryl-CoA epimerase / enoyl-CoA isomerase: fadB.
  trans-Tetradec-2-enoyl-CoA <=> (S)-3-Hydroxytetradecanoyl-CoA. (S)-3-Hydroxytetradecanoyl-CoA <=> trans-Tetradec-2-enoyl-CoA + H2O (R04740, EC 4.2.1.17). Catalysed by 3-hydroxyacyl-CoA dehydrogenase / enoyl-CoA hydratase / 3-hydroxybutyryl-CoA epimerase / enoyl-CoA isomerase: fadB.
  (S)-3-Hydroxytetradecanoyl-CoA <=> 3-Oxotetradecanoyl-CoA. (S)-3-Hydroxytetradecanoyl-CoA + NAD+ <=> 3-Oxotetradecanoyl-CoA + NADH (R04739, EC 1.1.1.35). Catalysed by 3-hydroxyacyl-CoA dehydrogenase / enoyl-CoA hydratase / 3-hydroxybutyryl-CoA epimerase / enoyl-CoA isomerase: fadB.
  2-trans-Dodecenoyl-CoA <=> (S)-3-Hydroxydodecanoyl-CoA. (S)-3-Hydroxydodecanoyl-CoA <=> 2-trans-Dodecenoyl-CoA + H2O (R04170, EC 4.2.1.17). Catalysed by 3-hydroxyacyl-CoA dehydrogenase / enoyl-CoA hydratase / 3-hydroxybutyryl-CoA epimerase / enoyl-CoA isomerase: fadB.
  (S)-3-Hydroxydodecanoyl-CoA <=> 3-Oxododecanoyl-CoA. (S)-3-Hydroxydodecanoyl-CoA + NAD+ <=> 3-Oxododecanoyl-CoA + NADH + H+ (R04741, EC 1.1.1.35). Catalysed by 3-hydroxyacyl-CoA dehydrogenase / enoyl-CoA hydratase / 3-hydroxybutyryl-CoA epimerase / enoyl-CoA isomerase: fadB.
  trans-Dec-2-enoyl-CoA <=> (S)-Hydroxydecanoyl-CoA. (S)-Hydroxydecanoyl-CoA <=> trans-Dec-2-enoyl-CoA + H2O (R04744, EC 4.2.1.17). Catalysed by 3-hydroxyacyl-CoA dehydrogenase / enoyl-CoA hydratase / 3-hydroxybutyryl-CoA epimerase / enoyl-CoA isomerase: fadB.
  trans-Oct-2-enoyl-CoA <=> (S)-3-Hydroxyoctanoyl-CoA. (S)-3-Hydroxyoctanoyl-CoA <=> trans-Oct-2-enoyl-CoA + H2O (R04746, EC 4.2.1.17). Catalysed by 3-hydroxyacyl-CoA dehydrogenase / enoyl-CoA hydratase / 3-hydroxybutyryl-CoA epimerase / enoyl-CoA isomerase: fadB.
  (S)-3-Hydroxyoctanoyl-CoA <=> 3-Oxooctanoyl-CoA. (S)-3-Hydroxyoctanoyl-CoA + NAD+ <=> 3-Oxooctanoyl-CoA + NADH + H+ (R04745, EC 1.1.1.35). Catalysed by 3-hydroxyacyl-CoA dehydrogenase / enoyl-CoA hydratase / 3-hydroxybutyryl-CoA epimerase / enoyl-CoA isomerase: fadB.
  trans-Hex-2-enoyl-CoA <=> (S)-Hydroxyhexanoyl-CoA. (S)-Hydroxyhexanoyl-CoA <=> trans-Hex-2-enoyl-CoA + H2O (R04749, EC 4.2.1.17). Catalysed by 3-hydroxyacyl-CoA dehydrogenase / enoyl-CoA hydratase / 3-hydroxybutyryl-CoA epimerase / enoyl-CoA isomerase: fadB.
  (S)-Hydroxyhexanoyl-CoA <=> 3-Oxohexanoyl-CoA. (S)-Hydroxyhexanoyl-CoA + NAD+ <=> 3-Oxohexanoyl-CoA + NADH + H+ (R04748, EC 1.1.1.35). Catalysed by 3-hydroxyacyl-CoA dehydrogenase / enoyl-CoA hydratase / 3-hydroxybutyryl-CoA epimerase / enoyl-CoA isomerase: fadB.
  Crotonoyl-CoA <=> (S)-3-Hydroxybutanoyl-CoA. (S)-3-Hydroxybutanoyl-CoA <=> Crotonoyl-CoA + H2O (R03026, EC 4.2.1.17). Catalysed by 3-hydroxyacyl-CoA dehydrogenase / enoyl-CoA hydratase / 3-hydroxybutyryl-CoA epimerase / enoyl-CoA isomerase: fadB.
  (S)-3-Hydroxybutanoyl-CoA <=> Acetoacetyl-CoA. (S)-3-Hydroxybutanoyl-CoA + NAD+ <=> Acetoacetyl-CoA + NADH + H+ (R01975, EC 1.1.1.35). Catalysed by 3-hydroxyacyl-CoA dehydrogenase / enoyl-CoA hydratase / 3-hydroxybutyryl-CoA epimerase / enoyl-CoA isomerase: fadB.
  Acetyl-CoA <=> Malonyl-CoA. ATP + Acetyl-CoA + HCO3- <=> ADP + Orthophosphate + Malonyl-CoA (R00742, EC 6.4.1.2). Catalysed by acetyl-CoA carboxylase, biotin carboxylase subunit: accC (WOB24_15355); acetyl-CoA carboxylase carboxyl transferase subunit beta: accD (WOB24_06630).
  3-Hydroxypropionyl-CoA <=> Propenoyl-CoA. 3-Hydroxypropionyl-CoA <=> Propenoyl-CoA + H2O (R03045, EC 4.2.1.17). Catalysed by 3-hydroxyacyl-CoA dehydrogenase / enoyl-CoA hydratase / 3-hydroxybutyryl-CoA epimerase / enoyl-CoA isomerase: fadB.
  Phosphoenolpyruvate <=> Oxaloacetate. Orthophosphate + Oxaloacetate <=> H2O + Phosphoenolpyruvate + CO2 (R00345, EC 4.1.1.31). Catalysed by phosphoenolpyruvate carboxylase: ppc (WOB24_13190).
  Succinate <=> Succinyl-CoA. ATP + Succinate + CoA <=> ADP + Orthophosphate + Succinyl-CoA (R00405, EC 6.2.1.5). Catalysed by succinyl-CoA synthetase alpha subunit: sucD (WOB24_08370); succinyl-CoA synthetase beta subunit: sucC (WOB24_08365).
  2-Oxoglutarate <=> L-Glutamate. L-Glutamate + NADP+ + H2O <=> 2-Oxoglutarate + Ammonia + NADPH + H+ (R00248, EC 1.4.1.13, 1.4.1.4). Catalysed by glutamate dehydrogenase (NADP+): gdhA (WOB24_05870); glutamate synthase (NADPH) large chain: gltB (WOB24_16045).
  D-Ribose 5-phosphate <=> D-Ribulose 5-phosphate (R01056, EC 5.3.1.6). Catalysed by ribose 5-phosphate isomerase A: rpiA (WOB24_16640).
  6-(Hydroxymethyl)-7,8-dihydropterin <=> Dihydropteroate. 6-(Hydroxymethyl)-7,8-dihydropterin + 4-Aminobenzoate <=> Dihydropteroate + H2O (R03066, EC 2.5.1.15). Catalysed by dihydropteroate synthase: folP (WOB24_04600).
  6-Hydroxymethyl-7,8-dihydropterin diphosphate <=> Dihydropteroate. 6-Hydroxymethyl-7,8-dihydropterin diphosphate + 4-Aminobenzoate <=> Diphosphate + Dihydropteroate (R03067, EC 2.5.1.15). Catalysed by dihydropteroate synthase: folP.
  S-Methyl-5-thio-D-ribose 1-phosphate <=> S-Methyl-5-thio-D-ribulose 1-phosphate (R04420, EC 5.3.1.23). Catalysed by methylthioribose-1-phosphate isomerase: mtnA (WOB24_11950).
  trans-Anhydromevalonate 5-phosphate <=> Isopentenyl phosphate. trans-Anhydromevalonate 5-phosphate <=> Isopentenyl phosphate + CO2 (R12895, EC 4.1.1.126). Catalysed by flavin prenyltransferase: ubiX (WOB24_03115).
  Pyruvate <=> (S)-2-Acetolactate. (S)-2-Acetolactate + CO2 <=> 2 Pyruvate (R00226, EC 2.2.1.6). Catalysed by acetolactate synthase I/III small subunit: ilvN (WOB24_04875).
  2-Oxobutanoate <=> (S)-2-Aceto-2-hydroxybutanoate. Pyruvate + 2-Oxobutanoate <=> (S)-2-Aceto-2-hydroxybutanoate + CO2 (R08648, EC 2.2.1.6). Catalysed by acetolactate synthase I/III small subunit: ilvN.
  Phosphoenolpyruvate <=> Pyruvate. ATP + Pyruvate <=> ADP + Phosphoenolpyruvate (R00200, EC 2.7.1.40). Catalysed by pyruvate kinase: pyk (WOB24_04425).
  3-(Imidazol-4-yl)-2-oxopropyl phosphate <=> L-Histidinol phosphate. L-Histidinol phosphate + 2-Oxoglutarate <=> 3-(Imidazol-4-yl)-2-oxopropyl phosphate + L-Glutamate (R03243, EC 2.6.1.9). Catalysed by histidinol-phosphate aminotransferase: hisC (WOB24_11930), hisC (WOB24_14505).
  L-Histidinol <=> L-Histidinal. L-Histidinol + NAD+ <=> L-Histidinal + NADH + H+ (R03012, EC 1.1.1.23). Catalysed by histidinol dehydrogenase: hisD (WOB24_14510).
  L-Histidinal <=> L-Histidine. L-Histidinal + H2O + NAD+ <=> L-Histidine + NADH + H+ (R01163, EC 1.1.1.23). Catalysed by histidinol dehydrogenase: hisD.
  UDP-N-acetyl-alpha-D-glucosamine <=> UDP-3-O-(3-hydroxytetradecanoyl)-N-acetylglucosamine. (3R)-3-Hydroxytetradecanoyl-[acyl-carrier protein] + UDP-N-acetyl-alpha-D-glucosamine <=> Acyl-carrier protein + UDP-3-O-(3-hydroxytetradecanoyl)-N-acetylglucosamine (R04567, EC 2.3.1.129). Catalysed by UDP-N-acetylglucosamine acyltransferase: lpxA (WOB24_12685).
  UDP-3-O-(3-hydroxytetradecanoyl)-N-acetylglucosamine <=> UDP-3-O-(3-hydroxytetradecanoyl)-D-glucosamine. UDP-3-O-(3-hydroxytetradecanoyl)-N-acetylglucosamine + H2O <=> UDP-3-O-(3-hydroxytetradecanoyl)-D-glucosamine + Acetate (R04587, EC 3.5.1.108). Catalysed by UDP-3-O-[3-hydroxymyristoyl] N-acetylglucosamine deacetylase: lpxC (WOB24_03495).
  UDP-2,3-bis(3-hydroxytetradecanoyl)glucosamine + Lipid X <=> Lipid A disaccharide. UDP-2,3-bis(3-hydroxytetradecanoyl)glucosamine + Lipid X <=> UDP + Lipid A disaccharide (R04606, EC 2.4.1.182). Catalysed by lipid-A-disaccharide synthase: lpxB (WOB24_12680).
  Lipid A disaccharide <=> 2,3,2'3'-Tetrakis(3-hydroxytetradecanoyl)-D-glucosaminyl-1,6-beta-D-glucosamine 1,4'-bisphosphate. ATP + Lipid A disaccharide <=> ADP + 2,3,2'3'-Tetrakis(3-hydroxytetradecanoyl)-D-glucosaminyl-1,6-beta-D-glucosamine 1,4'-bisphosphate (R04657, EC 2.7.1.130). Catalysed by tetraacyldisaccharide 4'-kinase: lpxK (WOB24_07085).
  Glycolate + Oxygen <=> Glyoxylate + Hydrogen peroxide (R00475, EC 1.1.3.15). Catalysed by glycolate dehydrogenase FAD-linked subunit: glcD (WOB24_00345).
  Malonyl-[acp] methyl ester <=> 3-Ketoglutaryl-[acp] methyl ester. Malonyl-[acp] methyl ester + Malonyl-[acyl-carrier protein] <=> 3-Ketoglutaryl-[acp] methyl ester + CO2 + Acyl-carrier protein (R10115, EC 2.3.1.179, 2.3.1.41). Catalysed by 3-oxoacyl-[acyl-carrier-protein] synthase I: fabB; 3-oxoacyl-[acyl-carrier-protein] synthase II: fabF.
  Enoylglutaryl-[acp] methyl ester <=> Glutaryl-[acp] methyl ester. Enoylglutaryl-[acp] methyl ester + NADPH + H+ <=> Glutaryl-[acp] methyl ester + NADP+ (R10118, EC 1.3.1.10). Catalysed by enoyl-[acyl-carrier protein] reductase I: fabI.
  Glutaryl-[acp] methyl ester <=> 3-Ketopimeloyl-[acp] methyl ester. Glutaryl-[acp] methyl ester + Malonyl-[acyl-carrier protein] <=> 3-Ketopimeloyl-[acp] methyl ester + CO2 + Acyl-carrier protein (R10119, EC 2.3.1.179, 2.3.1.41). Catalysed by 3-oxoacyl-[acyl-carrier-protein] synthase I: fabB; 3-oxoacyl-[acyl-carrier-protein] synthase II: fabF.
  Enoylpimeloyl-[acp] methyl ester <=> Pimeloyl-[acyl-carrier protein] methyl ester. Enoylpimeloyl-[acp] methyl ester + NADPH + H+ <=> Pimeloyl-[acyl-carrier protein] methyl ester + NADP+ (R10122, EC 1.3.1.10). Catalysed by enoyl-[acyl-carrier protein] reductase I: fabI.
  GTP <=> 2,5-Diamino-6-(5-phospho-D-ribosylamino)pyrimidin-4(3H)-one. GTP + 4 H2O <=> Formate + 2,5-Diamino-6-(5-phospho-D-ribosylamino)pyrimidin-4(3H)-one + 2 Orthophosphate (R00425, EC 3.5.4.25). Catalysed by GTP cyclohydrolase II: ribA (WOB24_02800); 3,4-dihydroxy 2-butanone 4-phosphate synthase / GTP cyclohydrolase II: ribBA (WOB24_02765).

This pathway is Metabolic pathways - Pseudomonas vesperimontis.
KEGG pathway pvq01100
Class: Pathway map
